Model Exported from COBRA Toolbox (emilpaulitz/PCM): chlorophyll degradation
Organism: Arabidopsis thaliana
5 reactions and 3 genes.

1. R11228, EC 1.14.15.17
   H2O, water + Epoxypheophorbide a <-> Red chlorophyll catabolite  (chloroplast)
   Genes: none (spontaneous)

2. primary fluorescent chlorophyll catabolite:ferredoxin oxidoreductase, EC 1.3.7.12
   2 Oxidized ferredoxin + Primary fluorescent chlorophyll catabolite <-> 2 H+, proton + 2 Reduced ferredoxin + Red chlorophyll catabolite  (chloroplast)
   Genes: ACD2 [At4g37000]

3. pheophorbide-a,ferredoxin:oxygen oxidoreductase (biladiene-forming), EC 1.14.15.17
   O2, oxygen + 2 H+, proton + 2 Reduced ferredoxin + Pheophorbide a -> 2 Oxidized ferredoxin + Red chlorophyll catabolite  (chloroplast)
   Genes: ACD1 [At3g44880]
   Note: Imported from aragem model, gpr from Uniprot

4. chlorophyllide magnesium-lyase (pheophorbide-forming), EC 4.99.1.10
   4 H+, proton + Chlorophyllide a <-> Magnesium_cation + Pheophorbide a  (chloroplast)
   Genes: AT4G11910 [At4g11910]

5. Transport of primary fluorescent chlorophyll catabolite to rest of the cell
   Primary fluorescent chlorophyll catabolite [chloroplast] -> Primary fluorescent chlorophyll catabolite [cytosol]

Genes: ACD1, AT4G11910, ACD2